Path2Models BMID000000142389: Histidine metabolism
Organism: Arthrospira platensis (strain NIES-39 / IAM M-135)
10 reactions and 11 genes.
The model assigns no subsystems; reactions are grouped by the KEGG pathway of their KEGG reaction, so a group may be only a fragment of its pathway. Arrows are two-way because the pipeline did not curate directions.

reaction | equation | compartment | EC | gene rule | PMID
MNXR55088_i: 1-(5-phospho-D-ribosyl)-ATP:diphosphate phospho-alpha-D-ribosyl-transferase | ATP + 5-phosphoribosyl diphosphate <=> diphosphate(3-) + 1-(5-phospho-D-ribosyl)-ATP | intracellular | 2.4.2.17 | NIES39_E01690 or NIES39_G00810 | -
MNXR4426_i: Phosphoribosyl-ATP pyrophosphohydrolase | H(+) + diphosphate(3-) + 1-(5-phosphoribosyl)-5'-AMP <=> 1-(5-phospho-D-ribosyl)-ATP + H2O | intracellular | 3.6.1.31 | NIES39_D04010 or NIES39_G00910 | -
MNXR31722_i: 5-Amino-2-oxopentanoate:2-oxoglutarate aminotransferase | 3-(imidazol-4-yl)-2-oxopropyl phosphate(2-) + L-glutamate <=> L-histidinol phosphate(1-) + 2-oxoglutarate | intracellular | 2.6.1.9 | NIES39_A08360 | -
MNXR3090_i: D-erythro-1-(Imidazol-4-yl)glycerol 3-phosphate hydro-lyase | 3-(imidazol-4-yl)-2-oxopropyl phosphate(2-) + H2O <=> D-erythro-1-(imidazol-4-yl)glycerol 3-phosphate(2-) | intracellular | 4.2.1.19 | NIES39_C02760 | -
MNXR31741_i: R04558 | H(+) + D-erythro-1-(imidazol-4-yl)glycerol 3-phosphate(2-) + 5-amino-1-(5-phospho-D-ribosyl)imidazole-4-carboxamide(2-) + L-glutamate <=> 5-[(5-phospho-1-deoxy-D-ribulos-1-ylimino)methylamino]-1-(5-phospho-D-ribosyl)imidazole-4-carboxamide + L-glutamine zwitterion | intracellular | 2.4.2.-, 4.1.3.- | NIES39_C01410 or NIES39_O01400 | -
MNXR4439_i: N-(5'-Phospho-D-ribosylformimino)-5-amino-1- (5''-phospho-D-ribosyl)-4-imidazolecarboxamide ketol-isomerase | 1-(5-phospho-D-ribosyl)-5-[(5-phospho-D-ribosylamino)methylideneamino]imidazole-4-carboxamide(4-) <=> 5-[(5-phospho-1-deoxy-D-ribulos-1-ylimino)methylamino]-1-(5-phospho-D-ribosyl)imidazole-4-carboxamide | intracellular | 5.3.1.16 | NIES39_L02660 | -
MNXR4424_i: 1-(5-phospho-D-ribosyl)-AMP 1,6-hydrolase | 1-(5-phospho-D-ribosyl)-5-[(5-phospho-D-ribosylamino)methylideneamino]imidazole-4-carboxamide(4-) <=> 1-(5-phosphoribosyl)-5'-AMP + H2O | intracellular | 3.5.4.19 | NIES39_D04010 or NIES39_G00910 | -
MNXR6633_i: N-Formyl-L-aspartate amidohydrolase | H2O + N-formyl-L-aspartate(2-) <=> formate + L-aspartate(1-) | intracellular | 3.5.1.15, 3.5.1.8 | NIES39_O04520 | -
MNXR59227_i: L-histidinal:NAD+ oxidoreductase | H2O + L-histidinal + NAD(+) <=> 2 H(+) + NADH(2-) + L-histidine zwitterion | intracellular | 1.1.1.23 | NIES39_E03590 | -
MNXR58251_i: L-Histidinol:NAD+ oxidoreductase | H(+) + NADH(2-) + L-histidinal <=> L-histidinol(1+) + NAD(+) | intracellular | 1.1.1.23 | NIES39_E03590 | -

Genes: NIES39_E01690, NIES39_G00810, NIES39_E03590, NIES39_A08360, NIES39_C02760, NIES39_L02660, NIES39_D04010, NIES39_G00910, NIES39_C01410, NIES39_O01400, NIES39_O04520